Alternate Carbon and Nitrogen source, Amines and Polyamines Metabolism in an organism or community that the file does not name
Subsystem of SRR9220459.asm1 (Gibbons-Lab/2021_microbiome_course_data), a genome-scale metabolic model of an organism or community that the file does not name. It holds 9 reactions and 2 genes.
The model file names no subsystems; reactions are grouped by the subsystem or pathway that their identifiers have in BiGG, VMH, KEGG or MetaCyc, so a group may be only a fragment of its pathway.

- Choline sulfate + H2O → Choline + H+ + Sulfate in the cytosol. CHOLINE-SULFATASE-RXN (EC 3.1.6.6), no gene assigned. Rhea 20820, 20821; KEGG R01028; MetaNetX MNXR96704.
- Creatine cytosol + H2O → Sarcosine + Urea in the cytosol. Creatinase, no gene assigned.
- N,N-Dimethylglycine + H2O + NAD+ ⇌ Formaldehyde + H+ + NADH + Sarcosine in the cytosol. Dimethylglycine dehydrogenase, encoded by k141_158_13.
- O2 + Sarcosine + 5,6,7,8-Tetrahydrofolate → Glycine + Hydrogen peroxide + 5,10-Methylenetetrahydrofolate in the cytosol. Sarcosine oxidase  tetrahydrofolate dependent, no gene assigned.
- L-Carnitine + NAD+ → 3 dehydrocarnitine + H+ + NADH in the cytosol. Carnitine 3 dehydrogenase, no gene assigned.
- 3 dehydrocarnitine + Succinyl-CoA → 3 dehydrocarnitine coenzyme A + Succinate in the cytosol. 3 oxoacid CoA transferase  Succinyl CoA dehydrocarnitine, no gene assigned.
- CoA + 3 dehydrocarnitine coenzyme A ⇌ Acetyl-CoA + Glycine betaine coenzyme A in the cytosol. Glycine betaine CoA C acetyltransferase, no gene assigned.
- Glycine betaine coenzyme A + H2O → CoA + Glycine betaine + H+ in the cytosol. Glycine betaine CoA thioesterase, no gene assigned.
- Glycine betaine + H2O + O2 → N,N-Dimethylglycine + Formaldehyde + Hydrogen peroxide in the cytosol. Glycine betaine demethylase, encoded by k141_51_48.